KBase model GCF_001610955.1: Cysteine and methionine metabolism
Organism: Geobacillus thermoleovorans
25 reactions and 22 genes.
The model file names no subsystems; reactions are grouped by the subsystem or pathway that their identifiers have in BiGG, VMH, KEGG or MetaCyc, so a group may be only a fragment of its pathway.

1. acetyl-CoA:L-serine O-acetyltransferase, EC 2.3.1.30
   Acetyl-CoA + L-Serine -> CoA + O-Acetyl-L-serine  (cytosol)
   Genes: cysE [GT3570_RS00485]

2. O3-acetyl-L-serine:hydrogen-sulfide 2-amino-2-carboxyethyltransferase, EC 2.5.1.47, 2.5.1.65
   H2S + O-Acetyl-L-serine -> Acetate + L-Cysteine  (cytosol)
   Genes: cysK [GT3570_RS00330] and cysK [GT3570_RS07350]

3. O-Acetyl-L-homoserine succinate-lyase (adding cysteine), EC 2.5.1.48
   L-Cysteine + O-Acetyl-L-homoserine <-> Acetate + H+ + Cystathionine  (cytosol)
   Genes: GT3570_RS04220

4. L-Cysteine hydrogen-sulfide-lyase (deaminating; pyruvate-forming), EC 4.1.99.1, 4.4.1.1, 4.4.1.28
   H2O + L-Cysteine -> NH3 + Pyruvate + H+ + H2S  (cytosol)
   Genes: GT3570_RS12440 or (GT3570_RS14345 and metC [GT3570_RS04225])

5. O4-succinyl-L-homoserine:hydrogen sulfide S-(3-amino-3-carboxypropyl)transferase, EC 2.5.1.-, 2.5.1.48
   H2S + O-Succinyl-L-homoserine -> Succinate + Homocysteine  (cytosol)
   Genes: GT3570_RS01545

6. 5-Methyltetrahydrofolate:L-homocysteine S-methyltransferase, EC 2.1.1.13
   Homocysteine + 5-Methyltetrahydrofolate <-> L-Methionine + Tetrahydrofolate  (cytosol)
   Genes: metH [GT3570_RS03440]

7. ATP:L-methionine S-adenosyltransferase, EC 2.5.1.6
   H2O + ATP + L-Methionine -> Phosphate + PPi + S-Adenosyl-L-methionine + H+  (cytosol)
   Genes: metK [GT3570_RS13935]

8. S-Adenosyl-L-methionine:DNA (cytosine-5-)-methyltransferase, EC 2.1.1.37
   S-Adenosyl-L-methionine + DNA cytosine -> S-Adenosyl-homocysteine + H+ + DNA 5-methylcytosine  (cytosol)
   Genes: GT3570_RS12455

9. S-Adenosyl-L-homocysteine homocysteinylribohydrolase, EC 3.2.2.9
   H2O + S-Adenosyl-homocysteine <-> Adenine + S-Ribosylhomocysteine  (cytosol)
   Genes: mtnN [GT3570_RS12450]

10. Methylthioadenosine methylthioribohydrolase, EC 3.2.2.16, 3.2.2.9
   H2O + 5-Methylthioadenosine <-> Adenine + 5-Methylthio-D-ribose  (cytosol)
   Genes: mtnN [GT3570_RS12450]

11. ATP:S5-methyl-5-thio-D-ribose 1-phosphotransferase, EC 2.7.1.100
   ATP + 5-Methylthio-D-ribose <-> ADP + H+ + methylthioribose-1-phosphate  (cytosol)
   Genes: mtnK [GT3570_RS04575]

12. 5-Methylthio-5-deoxy-D-ribose-1-phosphate ketol-isomerase, EC 5.3.1.23
   methylthioribose-1-phosphate <-> methylthioribulose-1-phosphate  (cytosol)
   Genes: mtnA [GT3570_RS04570]

13. S-Methyl-5-thio-D-ribulose-1-phosphate hydro-lyase, EC 4.2.1.109
   methylthioribulose-1-phosphate -> H2O + 2,3-diketo5-methylthio-1-phosphopentane  (cytosol)
   Genes: GT3570_RS04600

14. 2,3-diketo-5-methylthiopentyl-1-phosphate keto---enol-isomerase, EC 3.1.3.77, 5.3.2.5
   2,3-diketo5-methylthio-1-phosphopentane <-> 2-Hydroxy-3-keto-5-methylthiopentenyl-1-phosphate  (cytosol)
   Genes: mtnW [GT3570_RS04590]

15. 2-hydroxy-5-(methylthio)-3-oxopent-1-enyl phosphate phosphohydrolase, EC 3.1.3.77, 3.1.3.87
   H2O + 2-Hydroxy-3-keto-5-methylthiopentenyl-1-phosphate -> Phosphate + 1,2-dihydroxy-3-keto-5-methylthiopentene  (cytosol)
   Genes: mtnX [GT3570_RS04595]

16. 1,2-dihydroxy-5-(methylthio)pent-1-en-3-one:oxygen oxidoreductase (formate-forming), EC 1.13.11.54
   O2 + 1,2-dihydroxy-3-keto-5-methylthiopentene -> Formate + 2 H+ + 4-methylthio 2-oxobutyrate  (cytosol)
   Genes: GT3570_RS04605

17. 2-keto-4-methylthiobutyrate transamination, EC 2.6.1.5, 2.6.1.57
   L-Glutamate + 4-methylthio 2-oxobutyrate <-> 2-Oxoglutarate + L-Methionine  (cytosol)
   Genes: GT3570_RS04585

18. L-methionine:oxidized-thioredoxin S-oxidoreductase, EC 1.8.4.13, 1.8.4.14
   H2O + L-Methionine + trdox <-> L-Methionine S-oxide + trdrd  (cytosol)
   Genes: msrA [GT3570_RS13275]

19. O-acetyl-L-homoserine acetate-lyase (L-homocysteine forming)
   H2S2O3 + O-Acetyl-L-homoserine + trdrd -> Acetate + H+ + Sulfite + Homocysteine + trdox  (cytosol)
   Genes: GT3570_RS04220 and GT3570_RS01545

20. S-Adenosyl-L-homocysteine hydrolase, EC 3.3.1.1
   H2O + S-Adenosyl-homocysteine -> Homocysteine + Adenosine  (cytosol)

21. S-adenosyl-L-methionine carboxy-lyase [(5-deoxy-5-adenosyl)(3-aminopropyl)methylsulfonium-forming], EC 4.1.1.50
   S-Adenosyl-L-methionine + H+ -> CO2 + S-Adenosylmethioninamine  (cytosol)
   Genes: speD [GT3570_RS13355]

22. S-Adenosylmethioninamine:putrescine 3-aminopropyltransferase, EC 2.5.1.16
   Putrescine + S-Adenosylmethioninamine -> H+ + 5-Methylthioadenosine + Spermidine  (cytosol)
   Genes: speE [GT3570_RS08245] and speE [GT3570_RS16720]

23. O-acetyl-L-homoserine:hydrogen sulfide S-(3-amino-3-carboxypropyl)transferase, EC 2.5.1.49, 4.2.99.10
   H2S + O-Acetyl-L-homoserine -> Acetate + Homocysteine  (cytosol)
   Genes: GT3570_RS04220 and GT3570_RS01545

24. Succinyl-CoA:L-homoserine O-succinyltransferase, EC 2.3.1.46
   Succinyl-CoA + L-Homoserine -> CoA + O-Succinyl-L-homoserine  (cytosol)
   Genes: metA [GT3570_RS08545]

25. O-Succinyl-L-homoserine succinate-lyase (deaminating; 2-oxobutanoate-forming), EC 2.5.1.48, 4.3.1.-
   H2O + O-Succinyl-L-homoserine -> NH3 + Succinate + H+ + 2-Oxobutyrate  (cytosol)
   Genes: GT3570_RS04220